Methane metabolism in uncultured Faecalibacterium sp.
Subsystem of 259315.0 (lanl/friendlyNets), a genome-scale metabolic model of uncultured Faecalibacterium sp.. It holds 3 reactions and 4 genes.
The model file names no subsystems; reactions are grouped by the subsystem or pathway that their identifiers have in BiGG, VMH, KEGG or MetaCyc, so a group may be only a fragment of its pathway.

reaction | equation | compartment | EC | gene rule | PMID
ATP:D-fructose-6-phosphate 1-phosphotransferase | D-fructose-6-phosphate + ATP -> D-fructose-1,6-bisphosphate + ADP + H+ | cytosol | 2.7.1.11 | SCH13539.1 or SCH82086.1 | -
D-Fructose-1,6-bisphosphate 1-phosphohydrolase | H2O + D-fructose-1,6-bisphosphate -> Phosphate + D-fructose-6-phosphate | cytosol | 3.1.3.11 | SCH89367.1 | -
D-fructose-1,6-bisphosphate D-glyceraldehyde-3-phosphate-lyase (glycerone-phosphate-forming) | D-fructose-1,6-bisphosphate <-> Glycerone-phosphate + Glyceraldehyde3-phosphate | cytosol | 4.1.2.13 | SCH66093.1 | -